# Glycine, serine and threonine metabolism - Rhodococcus sp. M8-33
KEGG pathway rhoq00260
Organism: Rhodococcus sp. M8-33 (Prokaryotes > Bacteria > Actinomycetota > Rhodococcus)
The steps and any description are KEGG's general ones. This genome's genes are matched to them by orthology.
Only part of this genome's gene assignments is listed here.
Class: Metabolism > Amino acid metabolism

[Serine biosynthesis, glycerate-3P => serine (module M00020, complete in this genome)]
Step 1: 3-Phospho-D-glycerate <=> 3-Phosphonooxypyruvate. 3-Phospho-D-glycerate + NAD+ <=> 3-Phosphonooxypyruvate + NADH + H+ (R01513, EC 1.1.1.95). Catalysed by D-3-phosphoglycerate dehydrogenase / 2-oxoglutarate reductase: serA (QWW98_06090).
Step 2: 3-Phosphonooxypyruvate <=> O-Phospho-L-serine. O-Phospho-L-serine + 2-Oxoglutarate <=> 3-Phosphonooxypyruvate + L-Glutamate (R04173, EC 2.6.1.52). Catalysed by phosphoserine aminotransferase: serC (QWW98_23745).
Step 3: O-Phospho-L-serine => L-Serine. O-Phospho-L-serine + H2O <=> L-Serine + Orthophosphate (R00582, EC 3.1.3.3). Catalysed by phosphoserine phosphatase: serB (QWW98_06310).

[Glycine cleavage system (module M00621, complete in this genome)]
Step 1: Glycine + Lipoylprotein <=> [Protein]-S8-aminomethyldihydrolipoyllysine + CO2 (R03425, EC 1.4.4.2). Catalysed by glycine cleavage system P protein (glycine dehydrogenase): gcvP (QWW98_03780).
Step 2: [Protein]-S8-aminomethyldihydrolipoyllysine + Tetrahydrofolate <=> Dihydrolipoylprotein + 5,10-Methylenetetrahydrofolate + Ammonia (R04125, EC 2.1.2.10). Catalysed by glycine cleavage system T protein (aminomethyltransferase): gcvT (QWW98_05345).
Step 3: Dihydrolipoylprotein => Lipoylprotein. Dihydrolipoylprotein + NAD+ <=> Lipoylprotein + NADH + H+ (R03815, EC 1.8.1.4). Catalysed by dihydrolipoyl dehydrogenase: lpdA (QWW98_09640), lpdA (QWW98_12290).
Step 4: From the substrate of step 2: Glycine + Tetrahydrofolate => Ammonia + 5,10-Methylenetetrahydrofolate. Glycine + Tetrahydrofolate + NAD+ <=> 5,10-Methylenetetrahydrofolate + Ammonia + CO2 + NADH + H+ (R01221, EC 1.4.1.27). Catalysed by glycine cleavage system P protein (glycine dehydrogenase): gcvP; dihydrolipoyl dehydrogenase: lpdA; glycine cleavage system T protein (aminomethyltransferase): gcvT; glycine cleavage system H protein: gcvH (QWW98_03805).

[Further reactions]
* L-Aspartate 4-semialdehyde => L-2,4-Diaminobutanoate. L-Glutamate + L-Aspartate 4-semialdehyde <=> 2-Oxoglutarate + L-2,4-Diaminobutanoate (R06977, EC 2.6.1.76). Catalysed by diaminobutyrate-2-oxoglutarate transaminase: ectB (QWW98_00845).
* L-2,4-Diaminobutanoate => N(gamma)-Acetyldiaminobutyrate. L-2,4-Diaminobutanoate + Acetyl-CoA <=> N(gamma)-Acetyldiaminobutyrate + CoA (R06978, EC 2.3.1.178). Catalysed by L-2,4-diaminobutyric acid acetyltransferase: ectA (QWW98_00850).
* L-Homoserine => O-Phospho-L-homoserine. ATP + L-Homoserine <=> ADP + O-Phospho-L-homoserine (R01771, EC 2.7.1.39). Catalysed by homoserine kinase: thrB (QWW98_28070).
* O-Phospho-L-homoserine => L-Threonine. O-Phospho-L-homoserine + H2O <=> L-Threonine + Orthophosphate (R01466, EC 4.2.3.1). Catalysed by threonine synthase: thrC (QWW98_28065).
* Glycine <=> L-Serine. 5,10-Methylenetetrahydrofolate + Glycine + H2O <=> Tetrahydrofolate + L-Serine (R00945, EC 2.1.2.1). Catalysed by glycine hydroxymethyltransferase: glyA (QWW98_25650).
* L-Serine => Pyruvate. L-Serine <=> Pyruvate + Ammonia (R00220, EC 4.3.1.19). Catalysed by threonine dehydratase: ilvA (QWW98_04955).
* Ectoine => 5-Hydroxyectoine. Ectoine + 2-Oxoglutarate + Oxygen <=> 5-Hydroxyectoine + Succinate + CO2 (R08050, EC 1.14.11.55). Catalysed by ectoine hydroxylase: thpD (QWW98_23535).
* L-Threonine => 2-Oxobutanoate. L-Threonine <=> 2-Oxobutanoate + Ammonia (R00996, EC 4.3.1.19). Catalysed by threonine dehydratase: ilvA.
* L-Serine => L-Tryptophan. L-Serine + Indoleglycerol phosphate <=> L-Tryptophan + D-Glyceraldehyde 3-phosphate + H2O (R02722, EC 4.2.1.20). Catalysed by tryptophan synthase alpha chain: trpA (QWW98_04580); tryptophan synthase beta chain: trpB (QWW98_04585).
* D-Glycerate => 2-Phospho-D-glycerate. D-Glycerate + ATP <=> 2-Phospho-D-glycerate + ADP (R08572, EC 2.7.1.165). Catalysed by glycerate 2-kinase: QWW98_26795.

[Modules complete in this genome]
* Serine biosynthesis, glycerate-3P => serine (M00020)
* Ectoine biosynthesis, aspartate => ectoine (M00033)
* Glycine cleavage system (M00621)
